Lactobacillus fructivorans strain ATCC 27394 (Tjmoutinho/Lactobacillus): Primary bile acid biosynthesis
Organism: Fructilactobacillus fructivorans
6 reactions and 2 genes.
The model file names no subsystems; reactions are grouped by the subsystem or pathway that their identifiers have in BiGG, VMH, KEGG or MetaCyc, so a group may be only a fragment of its pathway.

reaction | equation | compartment | EC | gene rule | PMID
chenodeoxycholoyltaurine amidohydrolase | H2O + Taurochenodeoxycholate <-> Taurine + Chenodiol | cytosol | 3.5.1.24, 3.5.1.74 | 1614_._11_._peg_._349 | -
Taurocholate amidohydrolase | H2O + Taurocholate <-> Taurine + Cholate | cytosol | 3.5.1.24 | 1614_._11_._peg_._349 | -
Glycocholate amidohydrolase | H2O + Glycocholate <-> Glycine + Cholate | cytosol | 3.5.1.24 | 1614_._11_._peg_._349 | -
Glycochenodeoxycholate amidohydrolase | H2O + Glycochenodeoxycholate <-> Glycine + Chenodiol | cytosol | 3.5.1.24 | 1614_._11_._peg_._349 | -
3alpha,7alpha,12alpha,24-tetrahydroxy-5beta-cholestanoyl-CoA:NAD+ oxidoreductase | NAD + 3alpha,7alpha,12alpha,24-Tetrahydroxy-5beta-cholestanoyl-CoA <-> NADH + H+ + 3alpha,7alpha,12alpha-Trihydroxy-5beta-24-oxocholestanoyl-CoA | cytosol | 1.1.1.35 | 1614_._11_._peg_._985 | -
3alpha,7alpha,24-trihydroxy-5beta-cholestanoyl-CoA:NAD+ oxidoreductase | NAD + 3alpha,7alpha,24-Trihydroxy-5beta-cholestanoyl-CoA <-> NADH + H+ + 3alpha,7alpha-Dihydroxy-5beta-24-oxocholestanoyl-CoA | cytosol | 1.1.1.35 | 1614_._11_._peg_._985 | -